4 hydroxyphenylacetate catabolism in Stenotrophomonas maltophilia K279a
Subsystem of EMBL GEMs Stenotrophomonas maltophilia K279a, a genome-scale metabolic model of Stenotrophomonas maltophilia K279a. It holds 7 reactions and 2 genes.
The model file names no subsystems; reactions are grouped by the subsystem or pathway that their identifiers have in BiGG, VMH, KEGG or MetaCyc, so a group may be only a fragment of its pathway.

1. 4 hydroxyphenylacetate 3 monooxygenase FADH2 (4HOXPACMOF), EC 1.14.14.9
   Flavin adenine dinucleotide reduced + O2 + 4-Hydroxyphenylacetate → Flavin adenine dinucleotide oxidized + H2O + 3-4-Dihydroxyphenylacetate  (cytosol)

2. 3 4 dihydroxyphenylacetate 2 3 dioxygenase (DHPDO), EC 1.13.11.15
   O2 + 3-4-Dihydroxyphenylacetate → H+ + 2-Hydroxy-5-carboxymethylmuconate-Semialdehyde  (cytosol)

3. 4 carboxy 2 hydroxymuconate 6 semialdehyde dehydrogenase (CMCMSAD), EC 1.2.1.60
   H2O + Nicotinamide adenine dinucleotide + 2-Hydroxy-5-carboxymethylmuconate-Semialdehyde → 2 H+ + Nicotinamide adenine dinucleotide - reduced + 5-Carboxymethyl-2-hydroxymuconate  (cytosol)

4. 5 carboxymethyl 2 hydroxymuconate delta isomerase (CMHMI), EC 5.3.3.10
   5-Carboxymethyl-2-hydroxymuconate → 5-Carboxy-2-oxohept-3-enedioate  (cytosol)
   Genes: WP_012479400.1

5. 5 carboxy 2 oxohept 3 enedioate decarboxylation (OPTCCL)
   H+ + 5-Carboxy-2-oxohept-3-enedioate → CO2 + 2-Hydroxyhepta-2-4-dienedioate  (cytosol)
   Genes: K7574_RS16540

6. 2hh24dd hydratase (2HH24DDH)
   H2O + 2-Hydroxyhepta-2-4-dienedioate → 4-Hydroxy-2-ketopimelate  (cytosol)

7. 4h2kpi Lyase (4H2KPILY), EC 4.1.2.52
   4-Hydroxy-2-ketopimelate → Pyruvate + Succinic semialdehyde  (cytosol)